One subsystem of Path2Models BMID000000140812, a genome-scale metabolic model of Tsukamurella paurometabola (strain ATCC 8368 / DSM 20162 / JCM 10117 / NBRC 16120 / NCTC 13040): 14 reactions and 22 genes.
The model assigns no subsystems; reactions are grouped by the KEGG pathway of their KEGG reaction, so a group may be only a fragment of its pathway. Arrows are two-way because the pipeline did not curate directions.

1. Acyl-[acyl-carrier-protein],hydrogen-donor:oxygen oxidoreductase, EC 1.14.19.2
   Oleoyl-[acyl-carrier protein] + 2 H2O + an oxidized electron acceptor <=> Octadecanoyl-[acyl-carrier protein] + AH2 + dioxygen  (intracellular)
   Genes: Tpau_3535 or Tpau_3536

2. R07765, EC 1.3.1.93
   H(+) + NADH(2-) + (2E)-Octadecenoyl-[acp] <=> Octadecanoyl-[acyl-carrier protein] + NAD(+)  (intracellular)
   Genes: Tpau_1315

3. steroyl-CoA,hydrogen-donor:oxygen oxidoreductase, EC 1.14.19.1
   2 H(+) + 2 ferrocytochrome b5 + stearoyl-CoA(4-) + dioxygen <=> 2 ferricytochrome b5 + 2 H2O + oleoyl-CoA(4-)  (intracellular)
   Genes: Tpau_3535 or Tpau_3536 or MetaCyc_GI2W_365_MONOMER or MetaCyc_GI2W_1096_MONOMER or MetaCyc_GI2W_1098_MONOMER or MetaCyc_GI2W_1099_MONOMER or MetaCyc_GI2W_3163_MONOMER or MetaCyc_GI2W_3575_MONOMER or MetaCyc_GI2W_3576_MONOMER or MetaCyc_GI2W_4191_MONOMER

4. Oleoyl-CoA hydrolase, EC 3.1.2.-, 3.1.2.2, 3.1.2.20
   H2O + oleoyl-CoA(4-) <=> H(+) + CoA + oleate  (intracellular)
   Genes: Tpau_1929 or Tpau_2489

5. R07763, EC 1.1.1.100
   H(+) + 3-Oxostearoyl-[acp] + NADPH <=> 3-Hydroxyoctadecanoyl-[acp] + NADP(+)  (intracellular)
   Genes: Tpau_0427 or Tpau_1857 or Tpau_3805 or Tpau_3834 or Tpau_1315

6. R07764, EC 4.2.1.134
   H2O + (2E)-Octadecenoyl-[acp] <=> 3-Hydroxyoctadecanoyl-[acp]  (intracellular)
   Genes: Tpau_1315

7. R07759, EC 1.1.1.-, 1.1.1.211, 1.1.1.330
   H(+) + 3-oxooctadecanoyl-CoA(4-) + NADPH <=> 3-hydroxyoctadecanoyl-CoA(4-) + NADP(+)  (intracellular)
   Genes: Tpau_0427 or Tpau_1857 or Tpau_3805 or Tpau_3834

8. R07762, EC 2.3.1.179, 2.3.1.199, 2.3.1.41
   CO(2) + 3-Oxostearoyl-[acp] + holo-[acyl-carrier protein] <=> carboxyacetyl-[acyl-carrier protein] + palmitoyl-[acyl-carrier protein]  (intracellular)
   Genes: Tpau_1315

9. R07950, EC 1.3.3.6
   FAD + (6Z,9Z,12Z,15Z,18Z)-Tetracosapentaenoyl-CoA <=> FADH2 + (2E,6Z,9Z,12Z,15Z,18Z)-Tetracosahexa-2,6,9,12,15,18-enoyl-CoA  (intracellular)
   Genes: Tpau_0678

10. R07951, EC 4.2.1.-
   H2O + (2E,6Z,9Z,12Z,15Z,18Z)-Tetracosahexa-2,6,9,12,15,18-enoyl-CoA <=> (6Z,9Z,12Z,15Z,18Z)-3-Hydroxytetracosapenta-6,9,12,15,18-enoyl-CoA  (intracellular)
   Genes: Tpau_4183

11. Stearoyl-CoA hydrolase, EC 3.1.2.2, 3.1.2.20
   H2O + stearoyl-CoA(4-) <=> H(+) + CoA + stearate  (intracellular)
   Genes: Tpau_1929 or Tpau_2489

12. Palmitoyl-CoA hydrolase, EC 3.1.2.2, 3.1.2.22
   H2O + palmitoyl-CoA <=> H(+) + palmitate + CoA  (intracellular)
   Genes: Tpau_1929 or Tpau_2489 or Tpau_1864 or Tpau_2680 or Tpau_3969

13. R07934, EC 1.3.3.6
   FAD + (6Z,9Z,12Z,15Z,18Z,21Z)-Tetracosahexaenoyl-CoA <=> FADH2 + (2E,6Z,9Z,12Z,15Z,18Z,21Z)-Tetracosahepta-2,6,9,12,15,18,21-enoyl- CoA  (intracellular)
   Genes: Tpau_0678

14. R07935, EC 4.2.1.-, 4.2.1.74
   H2O + (2E,6Z,9Z,12Z,15Z,18Z,21Z)-Tetracosahepta-2,6,9,12,15,18,21-enoyl- CoA <=> (6Z,9Z,12Z,15Z,18Z,21Z)-3-Hydroxytetracosahexa-6,9,12,15,18,21- enoyl-CoA  (intracellular)
   Genes: Tpau_4183

Genes: Tpau_3535, Tpau_3536, Tpau_0427, Tpau_1857, Tpau_3805, Tpau_3834, Tpau_1315, Tpau_4183, Tpau_0678, Tpau_1929, Tpau_2489, Tpau_1864, Tpau_2680, Tpau_3969, MetaCyc_GI2W_365_MONOMER, MetaCyc_GI2W_1096_MONOMER, MetaCyc_GI2W_1098_MONOMER, MetaCyc_GI2W_1099_MONOMER, MetaCyc_GI2W_3163_MONOMER, MetaCyc_GI2W_3575_MONOMER, MetaCyc_GI2W_3576_MONOMER, MetaCyc_GI2W_4191_MONOMER

Subsystem: Biosynthesis of unsaturated fatty acids